Brevinema_sp_NWS_MAG_00003_testmultiplegenomes (TheMEMOLab/SalmonMicrobialGenomeAtlas_SMGA): Methionine and cysteine metabolism
Organism: an organism or community that the file does not name
6 reactions and 6 genes.

- S-Adenosyl-L-homocysteine + H2O <=> Adenine + S-Ribosyl-L-homocysteine in the cytosol. S-adenosylhomocysteine nucleosidase reversible (EC 3.2.2.9), encoded by Brevinema_sp._NWS_MAG_00003__testmultiplegenomes.RAST.CDS.404.
- S-Ribosyl-L-homocysteine => 4,5-dihydroxy-2,3-pentanedione + L-homocysteine in the cytosol. S-ribosylhomocysteine cleavage enzyme (EC 4.4.1.21), no gene assigned.
- 2-Oxoglutarate + L-cysteine <=> L-glutamate + 3-mercaptopyruvate in the cytosol. Cysteine Transaminase (EC 2.6.1.1, 2.6.1.3), encoded by Brevinema_sp._NWS_MAG_00003__testmultiplegenomes.RAST.CDS.927 or Brevinema_sp._NWS_MAG_00003__testmultiplegenomes.RAST.CDS.81.
- L-Methionine Sulfoxide + Reduced thioredoxin <=> H2O + L-methionine + Oxidized thioredoxin in the cytosol. L-methionine-S-oxide reductase, reversible, encoded by Brevinema_sp._NWS_MAG_00003__testmultiplegenomes.RAST.CDS.552.
- ATP + H2O + L-methionine => S-Adenosyl-L-methionine + phosphate + Diphosphate in the cytosol. Methionine Adenosyltransferase (EC 2.5.1.6), encoded by Brevinema_sp._NWS_MAG_00003__testmultiplegenomes.RAST.CDS.690.
- Phosphoadenosine phosphosulfate + Reduced thioredoxin => 2 H+ + adenosine 3,5-bismonophosphate(4-) + Sulfite + Oxidized thioredoxin in the cytosol. RE3009C, encoded by Brevinema_sp._NWS_MAG_00003__testmultiplegenomes.RAST.CDS.973.